A KEGG organism pathway
Organism: Achromobacter sp. HNDS-1 (Prokaryotes > Bacteria > Betaproteobacteria > Achromobacter)
Derived from the reference map by orthology, which does not show that the pathway is active here.
Only part of this genome's gene assignments is listed here.

Reaction sequence 1 (genes listed for only part of it):
1. L-Leucine <=> 4-Methyl-2-oxopentanoate. Reaction R01090.
2. 4-Methyl-2-oxopentanoate + Enzyme N6-(lipoyl)lysine => [Dihydrolipoyllysine-residue (2-methylpropanoyl)transferase] S-(3-methylbutanoyl)dihydrolipoyllysine. 4-Methyl-2-oxopentanoate + Thiamin diphosphate <=> 3-Methyl-1-hydroxybutyl-ThPP + CO2 (R07601, EC 1.2.4.4). Catalysed by 2-oxoisovalerate dehydrogenase E1 component: ABFG95_12495. Then: 3-Methyl-1-hydroxybutyl-ThPP + Enzyme N6-(lipoyl)lysine <=> [Dihydrolipoyllysine-residue (2-methylpropanoyl)transferase] S-(3-methylbutanoyl)dihydrolipoyllysine + Thiamin diphosphate (R07602, EC 1.2.4.4). Catalysed by 2-oxoisovalerate dehydrogenase E1 component: ABFG95_12495.
3. [Dihydrolipoyllysine-residue (2-methylpropanoyl)transferase] S-(3-methylbutanoyl)dihydrolipoyllysine => 3-Methylbutanoyl-CoA + Enzyme N6-(dihydrolipoyl)lysine. Reaction R04097.
4. Enzyme N6-(dihydrolipoyl)lysine => Enzyme N6-(lipoyl)lysine. Reaction R07618.
5. From the product of step 3: 3-Methylbutanoyl-CoA => 3-Methylcrotonyl-CoA. Reaction R04095.
6. 3-Methylcrotonyl-CoA => 3-Methylglutaconyl-CoA. ATP + 3-Methylcrotonyl-CoA + HCO3- <=> ADP + Orthophosphate + 3-Methylglutaconyl-CoA (R04138, EC 6.4.1.4). Catalysed by 3-methylcrotonyl-CoA carboxylase alpha subunit: ABFG95_15400.
7. 3-Methylglutaconyl-CoA <=> (S)-3-Hydroxy-3-methylglutaryl-CoA. Reaction R02085.
8. (S)-3-Hydroxy-3-methylglutaryl-CoA => Acetoacetate. (S)-3-Hydroxy-3-methylglutaryl-CoA <=> Acetyl-CoA + Acetoacetate (R01360, EC 4.1.3.4). Catalysed by hydroxymethylglutaryl-CoA lyase: ABFG95_08545.

Further reactions:
3-Methyl-2-oxobutanoic acid + Thiamin diphosphate => 2-Methyl-1-hydroxypropyl-ThPP. 3-Methyl-2-oxobutanoic acid + Thiamin diphosphate <=> 2-Methyl-1-hydroxypropyl-ThPP + CO2 (R07599, EC 1.2.4.4). Catalysed by 2-oxoisovalerate dehydrogenase E1 component: ABFG95_12495.
2-Methyl-1-hydroxypropyl-ThPP + Enzyme N6-(lipoyl)lysine <=> [Dihydrolipoyllysine-residue (2-methylpropanoyl)transferase] S-(2-methylpropanoyl)dihydrolipoyllysine + Thiamin diphosphate (R07600, EC 1.2.4.4). Catalysed by 2-oxoisovalerate dehydrogenase E1 component: ABFG95_12495.
(S)-3-Methyl-2-oxopentanoic acid + Thiamin diphosphate => 2-Methyl-1-hydroxybutyl-ThPP. (S)-3-Methyl-2-oxopentanoic acid + Thiamin diphosphate <=> 2-Methyl-1-hydroxybutyl-ThPP + CO2 (R07603, EC 1.2.4.4). Catalysed by 2-oxoisovalerate dehydrogenase E1 component: ABFG95_12495.
Enzyme N6-(lipoyl)lysine + 2-Methyl-1-hydroxybutyl-ThPP => [Dihydrolipoyllysine-residue (2-methylpropanoyl)transferase] S-(2-methylbutanoyl)dihydrolipoyllysine + Thiamin diphosphate. 2-Methyl-1-hydroxybutyl-ThPP + Enzyme N6-(lipoyl)lysine <=> [Dihydrolipoyllysine-residue (2-methylpropanoyl)transferase] S-(2-methylbutanoyl)dihydrolipoyllysine + Thiamin diphosphate (R07604, EC 1.2.4.4). Catalysed by 2-oxoisovalerate dehydrogenase E1 component: ABFG95_12495.
(S)-2-Methylbutanoyl-CoA => 2-Methylbut-2-enoyl-CoA. (S)-2-Methylbutanoyl-CoA + Acceptor <=> 2-Methylbut-2-enoyl-CoA + Reduced acceptor (R03172, EC 1.3.8.1). Catalysed by butyryl-CoA dehydrogenase: ABFG95_00670.
2-Methylbut-2-enoyl-CoA => (2S,3S)-3-Hydroxy-2-methylbutanoyl-CoA. (2S,3S)-3-Hydroxy-2-methylbutanoyl-CoA <=> 2-Methylbut-2-enoyl-CoA + H2O (R04204, EC 4.2.1.17). Catalysed by enoyl-CoA hydratase: ABFG95_16735.
Acetyl-CoA <=> Acetoacetyl-CoA. 2 Acetyl-CoA <=> CoA + Acetoacetyl-CoA (R00238, EC 2.3.1.9). Catalysed by acetyl-CoA C-acetyltransferase: ABFG95_05365, bktB (ABFG95_07340).
2-Methylpropanoyl-CoA => 2-Methylprop-2-enoyl-CoA. 2-Methylpropanoyl-CoA + Acceptor <=> 2-Methylprop-2-enoyl-CoA + Reduced acceptor (R02661, EC 1.3.8.1). Catalysed by butyryl-CoA dehydrogenase: ABFG95_00670.
2-Methylprop-2-enoyl-CoA => (S)-3-Hydroxyisobutyryl-CoA. 2-Methylprop-2-enoyl-CoA + H2O <=> (S)-3-Hydroxyisobutyryl-CoA (R04224, EC 4.2.1.17). Catalysed by enoyl-CoA hydratase: ABFG95_16735.
3-Methylcrotonyl-CoA <=> 3-Hydroxyisovaleryl-CoA. 3-Hydroxyisovaleryl-CoA <=> 3-Methylcrotonyl-CoA + H2O (R04137, EC 4.2.1.17). Catalysed by enoyl-CoA hydratase: ABFG95_16735.
2-Methyl-3-oxopropanoate => Propanoyl-CoA. 2-Methyl-3-oxopropanoate + CoA + NAD+ <=> Propanoyl-CoA + CO2 + NADH + H+ (R00922, EC 1.2.1.27). Catalysed by malonate-semialdehyde dehydrogenase (acetylating) / methylmalonate-semialdehyde dehydrogenase: ABFG95_11160.
L-3-Aminoisobutanoate <=> (S)-Methylmalonate semialdehyde. L-Alanine + (S)-Methylmalonate semialdehyde <=> Pyruvate + L-3-Aminoisobutanoate (R04187, EC 2.6.1.18). Catalysed by beta-alanine--pyruvate transaminase: ABFG95_25370.

Name of this pathway: Valine, leucine and isoleucine degradation - Achromobacter sp. HNDS-1
KEGG pathway achh00280
Class: Metabolism > Amino acid metabolism

Modules complete in this genome:
Leucine degradation, leucine => acetoacetate + acetyl-CoA (M00036)
